AGORA2 Escherichia coli 95 0183: Drug metabolism
Organism: Escherichia coli 95 0183
184 reactions and 5 genes.

reaction | equation | compartment | EC | gene rule | PMID
1-hydroxy S-ibuprofen beta-glucuronidase | 1-hydroxy S-ibuprofen-glucuronide + H2O → 1-hydroxy S-ibuprofen + D-glucuronate + H+ | cytosol | - | 1005406.3.2238_56.peg or 1005406.3.2239_56.peg | -
1-OH-midazolam-glucuronide beta-glucuronidase | 1-OH-midazolam-glucuronide + H2O → 1-OH-midazolam + D-glucuronate | cytosol | - | 1005406.3.2238_56.peg or 1005406.3.2239_56.peg | -
2-hydroxy-atorvastatin-acyl-glucuronide beta-glucuronidase | 2-hydroxy-atorvastatin-acyl-glucuronide + H2O → 2-hydroxy-atorvastatin-acid / ortho-hydroxy-atorvastatin acid + D-glucuronate + H+ | cytosol | - | 1005406.3.2238_56.peg or 1005406.3.2239_56.peg | -
2-hydroxy-atorvastatin-lactone-glucuronide beta-glucuronidase | 2-hydroxy-atorvastatin-lactone-glucuronide + H2O → 2-hydroxy-atorvastatin-lactone / ortho-hydroxy-atorvastatin lactone + D-glucuronate | cytosol | - | 1005406.3.2238_56.peg or 1005406.3.2239_56.peg | -
2-hydroxy-S-ibuprofen beta-glucuronidase | 2-hydroxy S-ibuprofen-glucuronide + H2O → 2-hydroxy-S-ibuprofen + D-glucuronate + H+ | cytosol | - | 1005406.3.2238_56.peg or 1005406.3.2239_56.peg | -
2-Hydroxy Carbamazepine Glucuronide beta-glucuronidase | 2-Hydroxy Carbamazepine Glucuronide + H2O → 2-Hydroxycarbamazepine + D-glucuronate | cytosol | - | 1005406.3.2238_56.peg or 1005406.3.2239_56.peg | -
2-Hydroxymetronidazole Glucuronide beta-glucuronidase | 2-Hydroxymetronidazole Glucuronide + H2O → 2-Hydroxymetronidazole + D-glucuronate | cytosol | - | 1005406.3.2238_56.peg or 1005406.3.2239_56.peg | -
3-hydroxy S-ibuprofen beta-glucuronidase | 3-hydroxy S-ibuprofen-glucuronide + H2O → 3-hydroxy S-ibuprofen + D-glucuronate + H+ | cytosol | - | 1005406.3.2238_56.peg or 1005406.3.2239_56.peg | -
3-Hydroxy Carbamazepine Glucuronide beta-glucuronidase | 3-Hydroxy Carbamazepine Glucuronide + H2O → 3-Hydroxycarbamazepine + D-glucuronate | cytosol | - | 1005406.3.2238_56.peg or 1005406.3.2239_56.peg | -
3-Hydroxydesloratadine Glucuronide beta-glucuronidase | 3-Hydroxydesloratadine Glucuronide + H2O → 3-Hydroxydesloratadine + D-glucuronate | cytosol | - | 1005406.3.2238_56.peg or 1005406.3.2239_56.peg | -
3-Hydroxy N-Desethylamiodarone Glucuronide (3-Hydroxy_MDEA_Glc) (M15) beta-glucuronidase | 3-Hydroxy N-Desethylamiodarone Glucuronide (3-Hydroxy_MDEA_Glc) (M15) + H2O → 3-Hydroxy N-Desethylamiodarone (3-Hydroxy_MDEA) (M8) + D-glucuronate | cytosol | - | 1005406.3.2238_56.peg or 1005406.3.2239_56.peg | -
3-Hydroxymorphinan O-Glucuronide beta-glucuronidase | 3-Hydroxymorphinan O-Glucuronide + H2O → 3-Hydroxymorphinan + D-glucuronate | cytosol | - | 1005406.3.2238_56.peg or 1005406.3.2239_56.peg | -
4-Dehydroxytempol 1-O-Glucuronide beta-glucuronidase | 4-Dehydroxytempol 1-O-Glucuronide + H2O → 4-Dehydroxytempol + D-glucuronate + H+ | cytosol | - | 1005406.3.2238_56.peg or 1005406.3.2239_56.peg | -
4-OH-midazolam-glucuronide beta-glucuronidase | 4-OH-midazolam-glucuronide + H2O → 4-OH-midazolam + D-glucuronate | cytosol | - | 1005406.3.2238_56.peg or 1005406.3.2239_56.peg | -
4-Hydroxydiclofenac Glucuronide beta-glucuronidase | 4-Hydroxydiclofenac Glucuronide + H2O → 4-Hydroxydiclofenac + D-glucuronate + H+ | cytosol | - | 1005406.3.2238_56.peg or 1005406.3.2239_56.peg | -
4-Hydroxybenzyl Ketoprofen Glucuronide beta-glucuronidase | 4-Hydroxybenzyl Ketoprofen Glucuronide + H2O → 4-Hydroxybenzyl Ketoprofen + D-glucuronate + H+ | cytosol | - | 1005406.3.2238_56.peg or 1005406.3.2239_56.peg | -
4-Hydroxy Levamisole Glucuronide beta-glucuronidase | 4-Hydroxy Levamisole Glucuronide + H2O → 4-Hydroxy Levamisole (M1) + D-glucuronate | cytosol | - | 1005406.3.2238_56.peg or 1005406.3.2239_56.peg | -
4-Hydroxymethamphetamine Glucuronide beta-glucuronidase | 4-Hydroxymethamphetamine Glucuronide + H2O → 4-Hydroxymethamphetamine + D-glucuronate + H+ | cytosol | - | 1005406.3.2238_56.peg or 1005406.3.2239_56.peg | -
4-Hydroxypropranolol Glucuronide beta-glucuronidase | 4-Hydroxypropranolol Glucuronide + H2O → 4-Hydroxypropanolol + D-glucuronate | cytosol | - | 1005406.3.2238_56.peg or 1005406.3.2239_56.peg | -
4-Hydroxy Triazolam Glucuronide beta-glucuronidase | 4-Hydroxy Triazolam Glucuronide + H2O → 4-Hydroxytriazolam + D-glucuronate | cytosol | - | 1005406.3.2238_56.peg or 1005406.3.2239_56.peg | -
4-Hydroxyvoriconazole Glucuronide beta-glucuronidase | 4-Hydroxyvoriconazole Glucuronide + H2O → 4-Hydroxyvoriconazole + D-glucuronate + H+ | cytosol | - | 1005406.3.2238_56.peg or 1005406.3.2239_56.peg | -
5-hydroxy-fluvastatin-glucuronide beta-glucuronidase | 5-hydroxy-fluvastatin-glucuronide + H2O → 5-hydroxy-fluvastatin + D-glucuronate | cytosol | - | 1005406.3.2238_56.peg or 1005406.3.2239_56.peg | -
5-Hydroxy-Sulfapyridine-O-Glucuronide beta-glucuronidase | 5-Hydroxy-Sulfapyridine-O-Glucuronide + H2O → 5-Hydroxy-Sulfapyridine + D-glucuronate + H+ | cytosol | - | 1005406.3.2238_56.peg or 1005406.3.2239_56.peg | -
6-beta-OH-gliclazide-glucuronide beta-glucuronidase | 6-beta-OH-gliclazide-glucuronide + H2O → 6-beta-OH-gliclazide + D-glucuronate | cytosol | - | 1005406.3.2238_56.peg or 1005406.3.2239_56.peg | -
6-hydroxy-fluvastatin-glucuronide beta-glucuronidase | 6-hydroxy-fluvastatin-glucuronide + H2O → 6-hydroxy-fluvastatin + D-glucuronate | cytosol | - | 1005406.3.2238_56.peg or 1005406.3.2239_56.peg | -
7-beta-OH-gliclazide beta-glucuronidase | 7-beta-OH-gliclazide-glucuronide + H2O → 7-beta-OH-gliclazide + D-glucuronate | cytosol | - | 1005406.3.2238_56.peg or 1005406.3.2239_56.peg | -
7-hydroxy-Efavirenz Glucuronide beta-glucuronidase | 7-hydroxy-Efavirenz Glucuronide + H2O → 7-hydroxy-Efavirenz + D-glucuronate + H+ | cytosol | - | 1005406.3.2238_56.peg or 1005406.3.2239_56.peg | -
8 14-Dihydroxyefavirenz Glucuronide beta-glucuronidase | 8,14-Dihydroxyefavirenz Glucuronide + H2O → 8,14-Dihydroxyefavirenz + D-glucuronate + H+ | cytosol | - | 1005406.3.2238_56.peg or 1005406.3.2239_56.peg | -
8-hydroxy-Efavirenz Glucuronide beta-glucuronidase | 8-hydroxy-Efavirenz Glucuronide + H2O → 8-hydroxy-Efavirenz + D-glucuronate + H+ | cytosol | - | 1005406.3.2238_56.peg or 1005406.3.2239_56.peg | -
5-aminosalicylic acid acetylation | 5-Aminosalicylic Acid (Mesalamine) + Acetyl-CoA → N-Acetyl-5-Aminosalicylic Acid + CoA | cytosol | - | 1005406.3.4429_48.peg or 1005406.3.4430_48.peg | -
Acetaminophen glucuronide beta-glucuronidase | Acetaminophen glucuronide + H2O → acetaminophen/ paracetamol + D-glucuronate | cytosol | - | 1005406.3.2238_56.peg or 1005406.3.2239_56.peg | -
Acetaminophen Glucuronide beta-glucuronidase | Acetaminophen Glucuronide + H2O → acetaminophen/ paracetamol + D-glucuronate | cytosol | - | 1005406.3.2238_56.peg or 1005406.3.2239_56.peg | -
Acetyl 4-Aminobenzoylglycine Glucuronide beta-glucuronidase | Acetyl 4-Aminobenzoylglycine Glucuronide + H2O → Acetyl 4-Aminobenzoylglycine + D-glucuronate | cytosol | - | 1005406.3.2238_56.peg or 1005406.3.2239_56.peg | -
Glycerone Phosphate Phosphohydrolase (Fostamatinib), periplasmatic | O2 [periplasm] + R788 (Fostamatinib) [periplasm] → CO2 [periplasm] + H+ [cytosol] + phosphate [cytosol] + R406 [periplasm] | several | - | - | -
4-Hydroxyalprazolam Glucuronide beta-glucuronidase | 4-Hydroxyalprazolam Glucuronide + H2O → 4-Hydroxyalprazolam + D-glucuronate | cytosol | - | 1005406.3.2238_56.peg or 1005406.3.2239_56.peg | -
Alpha-Hydroxyalprazolam Glucuronide beta-glucuronidase | Alpha-Hydroxyalprazolam Glucuronide + H2O → Alpha-Hydroxyalprazolam + D-glucuronate | cytosol | - | 1005406.3.2238_56.peg or 1005406.3.2239_56.peg | -
Desmethylalfentanil Glucuronide (AM14 Glucuronide) beta-glucuronidase | Desmethylalfentanil Glucuronide (AM14 Glucuronide) + H2O → Desmethylalfentanil (AM14) + D-glucuronate + H+ | cytosol | - | 1005406.3.2238_56.peg or 1005406.3.2239_56.peg | -
AM1c-glucuronide (cyclosporine) beta-glucuronidase | AM1c-glucuronide (cyclosporine) + H2O → AM1c (cyclosporine) + D-glucuronate | cytosol | - | 1005406.3.2238_56.peg or 1005406.3.2239_56.peg | -
N-(4-Hydroxyphenyl)Propanamide Glucuronide (AM5 Glucuronide) beta-glucuronidase | N-(4-Hydroxyphenyl)Propanamide Glucuronide (AM5 Glucuronide) + H2O → N-(4-Hydroxyphenyl)Propanamide (AM5) + D-glucuronate + H+ | cytosol | - | 1005406.3.2238_56.peg or 1005406.3.2239_56.peg | -
Desmethylnoralfentanil Glucuronide (AM6 Glucuronide) beta-glucuronidase | Desmethylnoralfentanil Glucuronide (AM6 Glucuronide) + H2O → Desmethylnoralfentanil (AM6) + D-glucuronate + H+ | cytosol | - | 1005406.3.2238_56.peg or 1005406.3.2239_56.peg | -
Carboxylamiodarone Glucuronide (M19) beta-glucuronidase | Carboxylamiodarone Glucuronide (M19) + H2O → Carboxylamiodarone (M12) + D-glucuronate + H+ | cytosol | - | 1005406.3.2238_56.peg or 1005406.3.2239_56.peg | -
Amiodarone Glucuronide (M16) beta-glucuronidase | Amiodarone Glucuronide (M16) + H2O → Amiodarone + D-glucuronate + H+ | cytosol | - | 1005406.3.2238_56.peg or 1005406.3.2239_56.peg | -
Amantadine M6 Glucuronide beta-glucuronidase | Amantadine M6 Glucuronide + H2O → Oxidation Product Of M3 M6 + D-glucuronate | cytosol | - | 1005406.3.2238_56.peg or 1005406.3.2239_56.peg | -
4-Aminobenzoylglycine Glucuronide beta-glucuronidase | 4-Aminobenzoylglycine Glucuronide + H2O → 4-Aminobenzoylglycine + D-glucuronate | cytosol | - | 1005406.3.2238_56.peg or 1005406.3.2239_56.peg | -
atorvastatin-acyl-glucuronide / G2 beta-glucuronidase | atorvastatin-acyl-glucuronide / G2 → atorvastatin-lactone + D-glucuronate | cytosol | - | 1005406.3.2238_56.peg or 1005406.3.2239_56.peg | -
atorvastatin-ether-glucuronide -G1 beta-glucuronidase | atorvastatin-ether-glucuronide -G1 + 2 H2O → atorvastatin-acid + 2 D-glucuronate | cytosol | - | 1005406.3.2238_56.peg or 1005406.3.2239_56.peg | -
atorvastatin-lactone-ether-glucuronide / G3 beta-glucuronidase | atorvastatin-lactone-ether-glucuronide / G3 + H2O → atorvastatin-lactone + D-glucuronate | cytosol | - | 1005406.3.2238_56.peg or 1005406.3.2239_56.peg | -
Bis-(P-Hydroxy-Phenyl)-Pyridyl-2-Methane Glucuronide beta-glucuronidase | Bis-(P-Hydroxy-Phenyl)-Pyridyl-2-Methane Glucuronide + H2O → (Bis-(P-Hydroxyphenyl)-Pyridyl-2-Methane + D-glucuronate + H+ | cytosol | - | 1005406.3.2238_56.peg or 1005406.3.2239_56.peg | -
BILR M10 beta-glucuronidase | BILR M10 + H2O → BILR 355 + D-glucuronate + H+ | cytosol | - | 1005406.3.2238_56.peg or 1005406.3.2239_56.peg | -
BILR M12 beta-glucuronidase | BILR M12 + H2O → BILR M7 + D-glucuronate + H+ | cytosol | - | 1005406.3.2238_56.peg or 1005406.3.2239_56.peg | -
BILR M15 beta-glucuronidase | BILR M15 + H2O → BILR M14 + D-glucuronate + H+ | cytosol | - | 1005406.3.2238_56.peg or 1005406.3.2239_56.peg | -
BILR M16 beta-glucuronidase | BILR M16 + H2O → BILR 355 + D-glucuronate + H+ | cytosol | - | 1005406.3.2238_56.peg or 1005406.3.2239_56.peg | -
Bosentan Glucuronide beta-glucuronidase | Bosentan Glucuronide + H2O → Bosentan + D-glucuronate + H+ | cytosol | - | 1005406.3.2238_56.peg or 1005406.3.2239_56.peg | -
Benzoic Acid Glucuronide beta-glucuronidase | Benzoic Acid Glucuronide + H2O → benzoate + D-glucuronate + H+ | cytosol | - | 1005406.3.2238_56.peg or 1005406.3.2239_56.peg | -
Chloramphenicol Microbiota nitroreduction, periplasmatic | Chloramphenicol [periplasm] + H+ [cytosol] + NADPH [cytosol] ⇌ H2O [cytosol] + NADP+ [cytosol] + Nitrosochloramphenicol [periplasm] | several | - | - | -
S-carboxy ibuprofen beta-glucuronidase | S-carboxy ibuprofen glucuronide + H2O → S-carboxy ibuprofen + D-glucuronate + H+ | cytosol | - | 1005406.3.2238_56.peg or 1005406.3.2239_56.peg | -
Carbamazepine Glucuronide beta-glucuronidase | Carbamazepine Glucuronide + H2O → Carbamazepine + D-glucuronate | cytosol | - | 1005406.3.2238_56.peg or 1005406.3.2239_56.peg | -
Cytochrome Cbb3 oxidase (Ubiquinol), periplasmatic | 4 H+ [cytosol] + 0.5 O2 [cytosol] + Ubiquinol-8 [cytosol] → H2O [cytosol] + 4 H+ [periplasm] + Ubiquinone-8 [cytosol] | several | - | - | -
CD6168 Glucuronide beta-glucuronidase | CD6168 Glucuronide + H2O → CD6168 + D-glucuronate + 2 H+ | cytosol | - | 1005406.3.2238_56.peg or 1005406.3.2239_56.peg | -
Chloramphenicol 3-Glucuronide beta-glucuronidase | Chloramphenicol 3-Glucuronide + H2O → Chloramphenicol + D-glucuronate | cytosol | - | 1005406.3.2238_56.peg or 1005406.3.2239_56.peg | -
Carboxycelecoxib Glucuronide beta-glucuronidase | Carboxycelecoxib Glucuronide + H2O → Carboxycelecoxib + D-glucuronate + H+ | cytosol | - | 1005406.3.2238_56.peg or 1005406.3.2239_56.peg | -
Celecoxib Glucuronide beta-glucuronidase | Celecoxib Glucuronide + H2O → Celecoxib + D-glucuronate | cytosol | - | 1005406.3.2238_56.peg or 1005406.3.2239_56.peg | -
Clopidogrel Acyl-Beta-D-Glucuronide beta-glucuronidase | Clopidogrel Acyl-Beta-D-Glucuronide + H2O → Clopidogrel Carboxylic Acid + D-glucuronate | cytosol | - | 1005406.3.2238_56.peg or 1005406.3.2239_56.peg | -
cerivastatin-M1-glucuronide beta-glucuronidase | cerivastatin-M1-glucuronide + H2O → cerivastatin-M1 + D-glucuronate | cytosol | - | 1005406.3.2238_56.peg or 1005406.3.2239_56.peg | -
cerivastatin-M23-glucuronide beta-glucuronidase | cerivastatin-M23-glucuronide + H2O → cerivastatin-M23 + D-glucuronate | cytosol | - | 1005406.3.2238_56.peg or 1005406.3.2239_56.peg | -
Clonazepam Microbiota nitroreduction, periplasmatic | Clonazepam [periplasm] + 3 H+ [cytosol] + 3 NADPH [cytosol] ⇌ 7-Aminoclonazepam [periplasm] + 2 H2O [cytosol] + 3 NADP+ [cytosol] | several | - | - | -
Deaminated Amiodarone Glucuronide (M14) beta-glucuronidase | Deaminated Amiodarone Glucuronide (M14) + H2O → Deaminated Amiodarone (M5) + D-glucuronate | cytosol | - | 1005406.3.2238_56.peg or 1005406.3.2239_56.peg | -
Diclofenac Acyl Glucuronide beta-glucuronidase | Diclofenac Acyl Glucuronide + H2O → Diclofenac + D-glucuronate + H+ | cytosol | - | 1005406.3.2238_56.peg or 1005406.3.2239_56.peg | -
Di-N-Desethylamiodarone Glucuronide Conjugate (DDEA_Glc) beta-glucuronidase | Di-N-Desethylamiodarone Glucuronide Conjugate (DDEA_Glc) + H2O → Di-N-Desethylamiodarone (DDEA) + D-glucuronate | cytosol | - | 1005406.3.2238_56.peg or 1005406.3.2239_56.peg | -
Desmethylastemozole Glucuronide beta-glucuronidase | Desmethylastemozole Glucuronide + H2O → Desmethylastemizole + D-glucuronate | cytosol | - | 1005406.3.2238_56.peg or 1005406.3.2239_56.peg | -
Digoxin 16-Glucuronide beta-glucuronidase | Digoxin 16-Glucuronide + H2O → Digoxin + D-glucuronate + H+ | cytosol | - | 1005406.3.2238_56.peg or 1005406.3.2239_56.peg | -
Deleobuvir Glucuronide beta-glucuronidase | Deleobuvir Glucuronide + H2O → Deleobuvir + D-glucuronate + 2 H+ | cytosol | - | 1005406.3.2238_56.peg or 1005406.3.2239_56.peg | -
Donepezil Metabolite M11 beta-glucuronidase | Donepezil Metabolite M11 + H2O → 6-O-Desmethyldonepezil + D-glucuronate | cytosol | - | 1005406.3.2238_56.peg or 1005406.3.2239_56.peg | -
Donepezil Metabolite M12 beta-glucuronidase | Donepezil Metabolite M12 + H2O → 5-O-Desmethyl Donepezil + D-glucuronate | cytosol | - | 1005406.3.2238_56.peg or 1005406.3.2239_56.peg | -
Donepezil Metabolite M13 beta-glucuronidase | Donepezil Metabolite M13 + H2O → Donepezil Metabolite M9 + D-glucuronate | cytosol | - | 1005406.3.2238_56.peg or 1005406.3.2239_56.peg | -
Donepezil Metabolite M14 beta-glucuronidase | Donepezil Metabolite M14 + H2O → Donepezil Metabolite M9 + D-glucuronate | cytosol | - | 1005406.3.2238_56.peg or 1005406.3.2239_56.peg | -
Etravarine Dihydroxylated Glucuronide beta-glucuronidase | Etravarine Dihydroxylated Glucuronide + H2O → Etravarine Dihydroxylated (M4, M5, M6) + D-glucuronate + H+ | cytosol | - | 1005406.3.2238_56.peg or 1005406.3.2239_56.peg | -
Dihydroxyvoriconazole Glucuronide beta-glucuronidase | Dihydroxyvoriconazole Glucuronide + H2O → Dihydroxyvoriconazole + D-glucuronate + H+ | cytosol | - | 1005406.3.2238_56.peg or 1005406.3.2239_56.peg | -
Dextrorphan O-Glucuronide beta-glucuronidase | Dextrorphan O-Glucuronide + H2O → Dextrorphan + D-glucuronate + H+ | cytosol | - | 1005406.3.2238_56.peg or 1005406.3.2239_56.peg | -
Efavirenz Glucuronide beta-glucuronidase | Efavirenz Glucuronide + H2O → Efavirenz + D-glucuronate + H+ | cytosol | - | 1005406.3.2238_56.peg or 1005406.3.2239_56.peg | -
Eltrombopag Glucuronide (M2) beta-glucuronidase | Eltrombopag Glucuronide (M2) + H2O → Eltrombopag + D-glucuronate + H+ | cytosol | - | 1005406.3.2238_56.peg or 1005406.3.2239_56.peg | -
Eltrombopag M4 (Glucuronide Conjugate) beta-glucuronidase | Eltrombopag M4 (Glucuronide Conjugate) + H2O → D-glucuronate + H+ + Sb_Y (Intermediate Of M4) | cytosol | - | 1005406.3.2238_56.peg or 1005406.3.2239_56.peg | -
Estradiol-17-glucuronide beta-glucuronidase | 17beta-estradiol 3-glucosiduronic acid + H2O → Estradiol c + D-glucuronate + H+ | cytosol | - | 1005406.3.2238_56.peg or 1005406.3.2239_56.peg | -
Estriol-16-glucuronide beta-glucuronidase | 16-Glucuronide-estriol + H2O → Estriol c + D-glucuronate + H+ | cytosol | - | 1005406.3.2238_56.peg or 1005406.3.2239_56.peg | -
Estrone-3-glucuronide beta-glucuronidase | estrone 3-glucosiduronic acid + H2O → Estrone cytosol + D-glucuronate + H+ | cytosol | - | 1005406.3.2238_56.peg or 1005406.3.2239_56.peg | -
Ezetimibe Glucuronide beta-glucuronidase | Ezetimibe Glucuronide + H2O → Ezetimibe + D-glucuronate | cytosol | - | 1005406.3.2238_56.peg or 1005406.3.2239_56.peg | -
Cytosine Deaminase (5-Fluorocytosine) | 5-Fluorocytosine + H2O + H+ → 5-Fluorouracil + Ammonium | cytosol | - | 1005406.3.629.peg | -
Cytosine Deaminase (5-Fluorocytosine), periplasmatic | 5-Fluorocytosine + H2O + H+ → 5-Fluorouracil + Ammonium | periplasm | - | - | -
fluvstatin-glucuronide beta-glucuronidase | fluvstatin-glucuronide + H2O → fluvastatin + D-glucuronate | cytosol | - | 1005406.3.2238_56.peg or 1005406.3.2239_56.peg | -
des-isopropyl-dihydro-fluvastatin-tetranor-glucuronide beta-glucuronidase | des-isopropyl-dihydro-fluvastatin-tetranor-glucuronide + H2O → des-isopropyl-dihydro-fluvastatin-tetranor + D-glucuronate | cytosol | - | 1005406.3.2238_56.peg or 1005406.3.2239_56.peg | -
Galantamine Glucuronide beta-glucuronidase | Galantamine Glucuronide + H2O → D-glucuronate + Galantamine | cytosol | - | 1005406.3.2238_56.peg or 1005406.3.2239_56.peg | -
Gemfibrozil 1-O-Beta-Glucuronide beta-glucuronidase | Gemfibrozil 1-O-Beta-Glucuronide + H2O → D-glucuronate + Gemfibrozil + H+ | cytosol | - | 1005406.3.2238_56.peg or 1005406.3.2239_56.peg | -
M3 Glucuronide beta-glucuronidase | M3 Glucuronide + H2O → D-glucuronate + Gemfibrozil M3 (Benzoic Acid Metabolite) + H+ | cytosol | - | 1005406.3.2238_56.peg or 1005406.3.2239_56.peg | -
M2 Glucuronide beta-glucuronidase | M2 Glucuronide + H2O → D-glucuronate + Gemfibrozil M2 (Benzyl Alcohol Metabolite) + H+ | cytosol | - | 1005406.3.2238_56.peg or 1005406.3.2239_56.peg | -
M1 Glucuronide beta-glucuronidase | M1 Glucuronide + H2O → D-glucuronate + Gemfibrozil M1 (4-Ring Hydroxylated Metabolite) + H+ | cytosol | - | 1005406.3.2238_56.peg or 1005406.3.2239_56.peg | -
glucuronide-thiomethyl-acetaminophen conjugate beta-glucuronidase | glucuronide-thiomethyl-acetaminophen conjugate + H2O → D-glucuronate + thiomethyl-conjugate-acetaminophen | cytosol | - | 1005406.3.2238_56.peg or 1005406.3.2239_56.peg | -
H+/K+ Gastric/Non-Gastric P-ATPase And ABC ATPase, periplasmatic | ATP [cytosol] + H2O [cytosol] + potassium [periplasm] → ADP [cytosol] + H+ [periplasm] + potassium [cytosol] + phosphate [cytosol] | several | 3.6.3.10, 3.6.3.12 | - | -
Hesperetin 3 7-Diglucuronide beta-glucuronidase | H2O + Hesperetin 3,7-Diglucuronide → D-glucuronate + Hesperetin 7-O-Glucuronide (Aglycone Of Hesperidin) | cytosol | - | 1005406.3.2238_56.peg or 1005406.3.2239_56.peg | -
Hesperetin 7-O-Glucuronide (Aglycone Of Hesperidin) beta-glucuronidase | H2O + Hesperetin 7-O-Glucuronide (Aglycone Of Hesperidin) → D-glucuronate + Hesperetin | cytosol | - | 1005406.3.2238_56.peg or 1005406.3.2239_56.peg | -
Hesperetin 3 7-Diglucuronide beta-glucuronidase | H2O + Hesperetin 3,7-Diglucuronide → D-glucuronate + Hesperetin 3-O-Glucuronide (Aglycone Of Hesperidin) | cytosol | - | 1005406.3.2238_56.peg or 1005406.3.2239_56.peg | -
Hesperetin 3-O-Glucuronide (Aglycone Of Hesperidin) beta-glucuronidase | H2O + Hesperetin 3-O-Glucuronide (Aglycone Of Hesperidin) → D-glucuronate + Hesperetin | cytosol | - | 1005406.3.2238_56.peg or 1005406.3.2239_56.peg | -
Hesperetin 3-O-Glucuronide 7-Sulfate beta-glucuronidase | H2O + Hesperetin 3-O-Glucuronide 7-Sulfate → D-glucuronate + H+ + Hesperetin 7-O-Sulfate | cytosol | - | 1005406.3.2238_56.peg or 1005406.3.2239_56.peg | -
Hesperetin 7-O-Glucuronide 3-Sulfate beta-glucuronidase | H2O + Hesperetin 7-O-Glucuronide 3-Sulfate → D-glucuronate + H+ + Hesperetin 3-O-Sulfate | cytosol | - | 1005406.3.2238_56.peg or 1005406.3.2239_56.peg | -
ibuprofen acyl glucuronide beta-glucuronidase | H2O + ibuprofen acyl glucuronide → D-glucuronate + H+ + ibuprofen-S | cytosol | - | 1005406.3.2238_56.peg or 1005406.3.2239_56.peg | -
Indomethacin Glucuronide beta-glucuronidase | H2O + Indomethacin Glucuronide → D-glucuronate + H+ + Indomethacin | cytosol | - | 1005406.3.2238_56.peg or 1005406.3.2239_56.peg | -
Indanyl Glucuronide M1 beta-glucuronidase | H2O + Indanyl Glucuronide M1 → D-glucuronate + H+ + Indinavir | cytosol | - | 1005406.3.2238_56.peg or 1005406.3.2239_56.peg | -
5-aminosalicylic acid acetylation | Acetyl-CoA + Isoniazid ⇌ N-Acetylisoniazid + CoA | cytosol | - | 1005406.3.4429_48.peg or 1005406.3.4430_48.peg | -
Isosorbide 5-Mononitrate 2-Beta-D-Glucuronide beta-glucuronidase | H2O + Isosorbide 5-Mononitrate 2-Beta-D-Glucuronide → D-glucuronate + Isosorbide 5-Mononitrate | cytosol | - | 1005406.3.2238_56.peg or 1005406.3.2239_56.peg | -
Ketoprofen Glucuronide beta-glucuronidase | H2O + Ketoprofen Glucuronide → D-glucuronate + H+ + Ketoprofen (2-(3-Benzoylphenyl)Propionic Acid) | cytosol | - | 1005406.3.2238_56.peg or 1005406.3.2239_56.peg | -
Losartan-N1-glucuronide beta-glucuronidase | H2O + Losartan-N1-glucuronide → D-glucuronate + H+ + Losartan | cytosol | - | 1005406.3.2238_56.peg or 1005406.3.2239_56.peg | -
Losartan-M4 (glucuronide derivative) beta-glucuronidase | H2O + Losartan-M4 (glucuronide derivative) → D-glucuronate + H+ + Losartan-E3174/ losartan-M6 | cytosol | - | 1005406.3.2238_56.peg or 1005406.3.2239_56.peg | -
Losartan-N2-glucuronide / Losartan-M7 beta-glucuronidase | H2O + Losartan-N2-glucuronide / Losartan-M7 → D-glucuronate + H+ + Losartan | cytosol | - | 1005406.3.2238_56.peg or 1005406.3.2239_56.peg | -
Midazolam-glucuronide beta-glucuronidase | H2O + Midazolam-Glucuronide → D-glucuronate + H+ + Midazolam | cytosol | - | 1005406.3.2238_56.peg or 1005406.3.2239_56.peg | -
Midazolam Glucuronide beta-glucuronidase | H2O + Midazolam Glucuronide → D-glucuronate + Midazolam | cytosol | - | 1005406.3.2238_56.peg or 1005406.3.2239_56.peg | -
Misonidazole Glucuronide beta-glucuronidase | H2O + Misonidazole Glucuronide → D-glucuronate + Misonidazole | cytosol | - | 1005406.3.2238_56.peg or 1005406.3.2239_56.peg | -
Morphine 3-Glucuronide beta-glucuronidase | H2O + Morphine 3-Glucuronide → D-glucuronate + H+ + Morphine | cytosol | - | 1005406.3.2238_56.peg or 1005406.3.2239_56.peg | -
Morphine 6-Glucuronide beta-glucuronidase | H2O + Morphine 6-Glucuronide → D-glucuronate + H+ + Morphine | cytosol | - | 1005406.3.2238_56.peg or 1005406.3.2239_56.peg | -
Metronidazole Beta-D-Glucuronide beta-glucuronidase | H2O + Metronidazole Beta-D-Glucuronide → D-glucuronate + Metronidazole | cytosol | - | 1005406.3.2238_56.peg or 1005406.3.2239_56.peg | -
Nisoldipine (M5) Glucuronide beta-glucuronidase | H2O + Nisoldipine (M5) Glucuronide → D-glucuronate + H+ + Nisoldipine (M5) | cytosol | - | 1005406.3.2238_56.peg or 1005406.3.2239_56.peg | -
Norverapamil Glucuronide beta-glucuronidase | H2O + H+ + Norverapamil Glucuronide → D-glucuronate + Norverapamil | cytosol | - | 1005406.3.2238_56.peg or 1005406.3.2239_56.peg | -
beta-glucuronidase reaction product export Norverapamil, periplasmatic | Norverapamil [cytosol] → Norverapamil [periplasm] | several | - | - | -
Nitrazepam Microbiota nitroreduction, periplasmatic | 3 H+ [periplasm] + 3 NADPH [cytosol] + Nitrazepam, Benzalin, Neozepam [periplasm] ⇌ 7-Amino Nitrozepam [periplasm] + 2 H2O [periplasm] + 3 NADP+ [cytosol] | several | - | - | -
N-Hydroxylated Phenacetin Glucuronide beta-glucuronidase | N-Hydroxylated Phenacetin Glucuronide + H2O → N-Hydroxylated Phenacetin + D-glucuronate | cytosol | - | 1005406.3.2238_56.peg or 1005406.3.2239_56.peg | -
O-Desmethylepigalantamine Glucuronide beta-glucuronidase | H2O + O-Desmethylepigalantamine Glucuronide → D-glucuronate + O-Desmethylepigalantamine | cytosol | - | 1005406.3.2238_56.peg or 1005406.3.2239_56.peg | -
O-Desmethylgalantamine Glucuronide beta-glucuronidase | H2O + O-Desmethylgalantamine Glucuronide → D-glucuronate + O-Desmethylgalantamine | cytosol | - | 1005406.3.2238_56.peg or 1005406.3.2239_56.peg | -
Etravarine Monohydroxylated Glucuronide (M7) beta-glucuronidase | H2O + Etravarine Monohydroxylated Glucuronide (M7) → D-glucuronate + H+ + Etravarine Monohydroxylated (M1, M2, M3) | cytosol | - | 1005406.3.2238_56.peg or 1005406.3.2239_56.peg | -
Phenobarbital O-Glucuronide beta-glucuronidase | H2O + Phenobarbital O-Glucuronide → D-glucuronate + P-Hydroxyphenobarbital | cytosol | - | 1005406.3.2238_56.peg or 1005406.3.2239_56.peg | -
3-(3-Hydroxyphenyl)Propionate Glucuronide beta-glucuronidase | H2O + 3-(3-Hydroxyphenyl)Propionate Glucuronide → D-glucuronate + p-hydroxyphenylpropionic acid | cytosol | - | 1005406.3.2238_56.peg or 1005406.3.2239_56.peg | -
Phenacetin Glucuronide beta-glucuronidase | H2O + Phenacetin Glucuronide → N-Hydroxylated Phenacetin + D-glucuronate | cytosol | - | 1005406.3.2238_56.peg or 1005406.3.2239_56.peg | -
Probenecid Acyl Beta-D-Glucuronide beta-glucuronidase | H2O + Probenecid Acyl Beta-D-Glucuronide → D-glucuronate + H+ + Probenecid | cytosol | - | 1005406.3.2238_56.peg or 1005406.3.2239_56.peg | -
Prontosil Glucuronide beta-glucuronidase | H2O + Prontosil Glucuronide → D-glucuronate + Prontosil | cytosol | - | 1005406.3.2238_56.peg or 1005406.3.2239_56.peg | -
Propranolol Glucuronide beta-glucuronidase | H2O + Propranolol Glucuronide → D-glucuronate + Propranolol | cytosol | - | 1005406.3.2238_56.peg or 1005406.3.2239_56.peg | -
Paroxetine Mii Glucuronide beta-glucuronidase | H2O + Paroxetine Mii Glucuronide → D-glucuronate + H+ + Paroxetine Mii | cytosol | - | 1005406.3.2238_56.peg or 1005406.3.2239_56.peg | -
Paroxetine Mi Glucuronide beta-glucuronidase | H2O + Paroxetine Mi Glucuronide → D-glucuronate + H+ + Paroxetine Mi | cytosol | - | 1005406.3.2238_56.peg or 1005406.3.2239_56.peg | -
pitavastatin-glucuronide beta-glucuronidase | 2 H2O + pitavastatin-glucuronide → 2 D-glucuronate + 2 H+ + pitavastatin | cytosol | - | 1005406.3.2238_56.peg or 1005406.3.2239_56.peg | -
pravastatin glucuronide beta-glucuronidase | H2O + pravastatin glucuronide → D-glucuronate + pravastatin | cytosol | - | 1005406.3.2238_56.peg or 1005406.3.2239_56.peg | -
Lactam N-Glucuronide Of R406 beta-glucuronidase | H2O + Lactam N-Glucuronide Of R406 → D-glucuronate + H+ + R406 | cytosol | - | 1005406.3.2238_56.peg or 1005406.3.2239_56.peg | -
Glucuronide R529 beta-glucuronidase | H2O + Glucuronide R529 → D-glucuronate + H+ + R529 | cytosol | - | 1005406.3.2238_56.peg or 1005406.3.2239_56.peg | -
Regorafenib-glucuronide beta-glucuronidase | H2O + regorafenib-N-ß-glucuronide → D-glucuronate + H+ + Regorafenib | cytosol | - | 1005406.3.2238_56.peg or 1005406.3.2239_56.peg | -
Repaglinide Acyl-Beta-D-Glucuronide beta-glucuronidase | H2O + Repaglinide Acyl-Beta-D-Glucuronide → D-glucuronate + H+ + Repaglinide | cytosol | - | 1005406.3.2238_56.peg or 1005406.3.2239_56.peg | -
SKF 104557 Carbamyl Glucuronide beta-glucuronidase | H2O + SKF 104557 Carbamyl Glucuronide → CO2 + D-glucuronate + H+ + SKF 104557 (N-Despropyl Ropinirole) | cytosol | - | 1005406.3.2238_56.peg or 1005406.3.2239_56.peg | -
SKF 96990 Glucuronide beta-glucuronidase | H2O + SKF 96990 Glucuronide → D-glucuronate + SKF 96990 | cytosol | - | 1005406.3.2238_56.peg or 1005406.3.2239_56.peg | -
SKF 89124 Glucuronide beta-glucuronidase | H2O + SKF 89124 Glucuronide → D-glucuronate + Hydroxy Ropinirole | cytosol | - | 1005406.3.2238_56.peg or 1005406.3.2239_56.peg | -
rosuvastatin-glucuronide beta-glucuronidase | 2 H2O + rosuvastatin-glucuronide → 2 D-glucuronate + 2 H+ + rosuvastatin | cytosol | - | 1005406.3.2238_56.peg or 1005406.3.2239_56.peg | -
R-6-Hydroxywarfarin Glucuronate beta-glucuronidase | R-6-Hydroxywarfarin Glucuronate + H2O → R-6-Hydroxywarfarin + D-glucuronate + 2 H+ | cytosol | - | 1005406.3.2238_56.peg or 1005406.3.2239_56.peg | -
R-7-Hydroxy Warfarin Glucuronate beta-glucuronidase | R-7-Hydroxy Warfarin Glucuronate + H2O → R-7-Hydroxywarfarin + D-glucuronate + 2 H+ | cytosol | - | 1005406.3.2238_56.peg or 1005406.3.2239_56.peg | -
R-8-Hydroxywarfarin Glucuronate beta-glucuronidase | R-8-Hydroxywarfarin Glucuronate + H2O → R-8-Hydroxywarfarin + D-glucuronate + 2 H+ | cytosol | - | 1005406.3.2238_56.peg or 1005406.3.2239_56.peg | -
SCH 488128 beta-glucuronidase | H2O + SCH 488128 → Ezetimibe + D-glucuronate | cytosol | - | 1005406.3.2238_56.peg or 1005406.3.2239_56.peg | -
SCH 57871 Glucuronide beta-glucuronidase | H2O + SCH 57871 Glucuronide → D-glucuronate + SCH 57871 | cytosol | - | 1005406.3.2238_56.peg or 1005406.3.2239_56.peg | -
Selenate reductase (2-demethylmenaquinone), periplasmatic | 2-Demethylmenaquinol 8 [cytosol] + selenate [periplasm] → 2-Demethylmenaquinone 8 [cytosol] + H2O [periplasm] + selenite [periplasm] | several | - | - | -
Selenate reductase (Menaquinol), periplasmatic | Menaquinol 8 [cytosol] + selenate [periplasm] → H2O [periplasm] + Menaquinone 8 [cytosol] + selenite [periplasm] | several | - | - | -
Nw 1689 Acyl Glucuronide beta-glucuronidase | H2O + Nw 1689 Acyl Glucuronide → D-glucuronate + H+ + Nw 1689 (N-Dealkylated Safinamide) | cytosol | - | 1005406.3.2238_56.peg or 1005406.3.2239_56.peg | -
Sulfathiazole Glucuronide beta-glucuronidase | H2O + Sulfathiazole Glucuronide → D-glucuronate + Sulfathiazole | cytosol | - | 1005406.3.2238_56.peg or 1005406.3.2239_56.peg | -
simvastatin-acyl-glucuronide beta-glucuronidase | H2O + simvastatin-acyl-glucuronide → D-glucuronate + H+ + simvastatin dihydroxy acid form | cytosol | - | 1005406.3.2238_56.peg or 1005406.3.2239_56.peg | -
2-Sulfamoylacetylphenol Glucuronide beta-glucuronidase | H2O + 2-Sulfamoylacetylphenol Glucuronide → D-glucuronate + H+ + 2-Sulfamoylacetylphenol | cytosol | - | 1005406.3.2238_56.peg or 1005406.3.2239_56.peg | -
SN38 glucuronide beta-glucuronidase | H2O + SN38 glucuronide → D-glucuronate + H+ + SN-38 | cytosol | - | 1005406.3.2238_56.peg or 1005406.3.2239_56.peg | -
Sulfinpyrazone Glucuronide beta-glucuronidase | H2O + Sulfinpyrazone Glucuronide → D-glucuronate + Sulfinpyrazone | cytosol | - | 1005406.3.2238_56.peg or 1005406.3.2239_56.peg | -
Sulfinpyrazone Sulfone Glucuronide beta-glucuronidase | H2O + Sulfinpyrazone Sulfone Glucuronide → D-glucuronate + Sulfinpyrazone Sulfone | cytosol | - | 1005406.3.2238_56.peg or 1005406.3.2239_56.peg | -
Sitagliptin M3 (Ether Glucuronide Conjugate Of A Hydroxylated Derivative) beta-glucuronidase | H2O + Sitagliptin M3 (Ether Glucuronide Conjugate Of A Hydroxylated Derivative) → D-glucuronate + Sitagliptin | cytosol | - | 1005406.3.2238_56.peg or 1005406.3.2239_56.peg | -
Sitagliptin M4 (N-Carbomyl Glucuronide Conjugate) beta-glucuronidase | H2O + H+ + Sitagliptin M4 (N-Carbomyl Glucuronide Conjugate) → CO2 + D-glucuronate + Sitagliptin | cytosol | - | 1005406.3.2238_56.peg or 1005406.3.2239_56.peg | -
S-4-Hydroxywarfarin Glucuronate beta-glucuronidase | S-4-Hydroxywarfarin Glucuronate + H2O → S-4-Hydroxywarfarin + D-glucuronate + 2 H+ | cytosol | - | 1005406.3.2238_56.peg or 1005406.3.2239_56.peg | -
S-6-Hydroxywarfarin Glucuronate beta-glucuronidase | S-6-Hydroxywarfarin Glucuronate + H2O → S-6-Hydroxywarfarin + D-glucuronate + 2 H+ | cytosol | - | 1005406.3.2238_56.peg or 1005406.3.2239_56.peg | -
N-(2-Methyl-3-Chlorophenyl)-Anthranilic Acid beta-glucuronidase | H2O + N-(2-Methyl-3-Chlorophenyl)-Anthranilic Acid → D-glucuronate + H+ + Tolfenamic Acid | cytosol | - | 1005406.3.2238_56.peg or 1005406.3.2239_56.peg | -
Troglitazone Glucuronide beta-glucuronidase | H2O + Troglitazone Glucuronide → D-glucuronate + Troglitazone | cytosol | - | 1005406.3.2238_56.peg or 1005406.3.2239_56.peg | -
NAD(P) transhydrogenase, periplasmatic | 2 H+ [periplasm] + NADH [cytosol] + NADP+ [cytosol] → 2 H+ [cytosol] + NAD+ [cytosol] + NADPH [cytosol] | several | 1.6.1.1 | - | -
N-(2-Hydroxymethyl-3-Chlorophenyl)-Anthranilic Acid beta-glucuronidase | H2O + N-(2-Hydroxymethyl-3-Chlorophenyl)-Anthranilic Acid → D-glucuronate + H+ + Tolfenamic Acid 2 | cytosol | - | 1005406.3.2238_56.peg or 1005406.3.2239_56.peg | -
N-(2-Hydroxymethyl-3-Chloro-4-Hydroxyphenyl)-Anthranilic Acid beta-glucuronidase | H2O + N-(2-Hydroxymethyl-3-Chloro-4-Hydroxyphenyl)-Anthranilic Acid → D-glucuronate + H+ + Tolfenamic Acid 2A | cytosol | - | 1005406.3.2238_56.peg or 1005406.3.2239_56.peg | -
N-(2-Formyl-3-Chlorophenyl) Anthranilic Acid beta-glucuronidase | H2O + N-(2-Formyl-3-Chlorophenyl) Anthranilic Acid → D-glucuronate + H+ + Tolfenamic Acid 3 | cytosol | - | 1005406.3.2238_56.peg or 1005406.3.2239_56.peg | -
Tolfenamic Acid M4A beta-glucuronidase | H2O + Tolfenamic Acid M4A → D-glucuronate + H+ + Tolfenamic Acid 1A | cytosol | - | 1005406.3.2238_56.peg or 1005406.3.2239_56.peg | -
N-(2-Methyl-3- Chloro-4-Hydroxyphenyl)-Anthranilic Acid beta-glucuronidase | H2O + N-(2-Methyl-3- Chloro-4-Hydroxyphenyl)-Anthranilic Acid → D-glucuronate + H+ + Tolfenamic Acid 1A | cytosol | - | 1005406.3.2238_56.peg or 1005406.3.2239_56.peg | -
Tolfenamic Acid M5A beta-glucuronidase | H2O + Tolfenamic Acid M5A → D-glucuronate + Tolfenamic Acid 1B | cytosol | - | 1005406.3.2238_56.peg or 1005406.3.2239_56.peg | -
Tolfenamic Acid M5B beta-glucuronidase | H2O + Tolfenamic Acid M5B → D-glucuronate + N-(2-Methyl-3-Chloro-5-Hydroxyphenyl)-Anthranilic Acid | cytosol | - | 1005406.3.2238_56.peg or 1005406.3.2239_56.peg | -
N-(2-Methyl-3-Chloro-5-Hydroxyphenyl)-Anthranilic Acid beta-glucuronidase | H2O + N-(2-Methyl-3-Chloro-5-Hydroxyphenyl)-Anthranilic Acid → D-glucuronate + H+ + Tolfenamic Acid 1B | cytosol | - | 1005406.3.2238_56.peg or 1005406.3.2239_56.peg | -
N-(2-Carboxy-3-Chlorophenyl)-Anthranilic Acid beta-glucuronidase | H2O + N-(2-Carboxy-3-Chlorophenyl)-Anthranilic Acid → D-glucuronate + H+ + Tolfenamic Acid 4 | cytosol | - | 1005406.3.2238_56.peg or 1005406.3.2239_56.peg | -
N-(2-Methyl-3-Chloro-4-Metoxyphenyl)-Anthranilic Acid beta-glucuronidase | H2O + N-(2-Methyl-3-Chloro-4-Metoxyphenyl)-Anthranilic Acid → D-glucuronate + H+ + Tolfenamic Acid 1X | cytosol | - | 1005406.3.2238_56.peg or 1005406.3.2239_56.peg | -
Telmisartan Glucuronide beta-glucuronidase | H2O + Telmisartan Glucuronide → D-glucuronate + H+ + Telmisartan | cytosol | - | 1005406.3.2238_56.peg or 1005406.3.2239_56.peg | -
Tolcapone N-Acetyl Amino Glucuronide beta-glucuronidase | H2O + Tolcapone N-Acetyl Amino Glucuronide → D-glucuronate + Tolcapone N-Acetyl Amino Metabolite | cytosol | - | 1005406.3.2238_56.peg or 1005406.3.2239_56.peg | -
Tolcapone Amine Glucuronide beta-glucuronidase | H2O + Tolcapone Amine Glucuronide → D-glucuronate + Tolcapone Amine Derivative | cytosol | - | 1005406.3.2238_56.peg or 1005406.3.2239_56.peg | -
Tolcapone 3-Beta-D-Glucuronide beta-glucuronidase | H2O + Tolcapone 3-Beta-D-Glucuronide → D-glucuronate + Tolcapone | cytosol | - | 1005406.3.2238_56.peg or 1005406.3.2239_56.peg | -
Tempol 1-O-Glucuronide And 4-O-Glucoside beta-glucuronidase | H2O + Tempol 1-O-Glucuronide And 4-O-Glucoside → D-glucuronate + H+ + Tempol 4-O-Glucoside | cytosol | - | 1005406.3.2238_56.peg or 1005406.3.2239_56.peg | -
Tempol 4-O-Glucuronide beta-glucuronidase | H2O + Tempol 4-O-Glucuronide → D-glucuronate + H+ + Tempol Hydroxylamine | cytosol | - | 1005406.3.2238_56.peg or 1005406.3.2239_56.peg | -
thiomethyl-sulphoxide-acetaminophen-glucuronide beta-glucuronidase | H2O + thiomethyl-sulphoxide-acetaminophen-glucuronide → D-glucuronate + thiomethyl-sulphoxide-conjugate-acetaminophen | cytosol | - | 1005406.3.2238_56.peg or 1005406.3.2239_56.peg | -
Eltrombopag M3 (Glucuronide Conjugate) beta-glucuronidase | 2 S-Adenosyl-L-homocysteine + Eltrombopag M3 (Glucuronide Conjugate) + 4 H+ + 2 NADH → 2 S-Adenosyl-L-methionine + D-glucuronate + 2 NAD+ + Sb-611855 (Intermediate Of M3) | cytosol | - | 1005406.3.2238_56.peg or 1005406.3.2239_56.peg | -
glucuronide-conjugate of 3-methoxy-acetaminophen beta-glucuronidase | S-Adenosyl-L-methionine + glucuronide-conjugate of 3-methoxy-acetaminophen + H2O → 3-methoxy-acetaminophen + S-Adenosyl-L-homocysteine + D-glucuronate + H+ | cytosol | - | 1005406.3.2238_56.peg or 1005406.3.2239_56.peg | -